Terpenoid backbone biosynthesis in Helicobacter pylori GAM80Ai
Subsystem of AGORA2 Helicobacter pylori GAM80Ai, a genome-scale metabolic model of Helicobacter pylori GAM80Ai, version 2.01. It holds 14 reactions and 9 genes.
Reactions are grouped by the subsystem they have in other AGORA2 strains.

reaction | equation | compartment | EC | gene rule | PMID
1-deoxy-D-xylulose 5-phosphate synthase | Glyceraldehyde 3-phosphate + H+ + Pyruvate -> CO2 + 1-deoxy-D-xylulose 5-phosphate | cytoplasm | 4.1.3.37 | 1159054.3.1508.peg | -
1-deoxy-D-xylulose reductoisomerase, reversible | 1-deoxy-D-xylulose 5-phosphate + H+ + NADPH <-> 2-C-methyl-D-erythritol 4-phosphate + NADP+ | cytoplasm | 1.1.1.267 | HMPREF1426_RS05545 or WP_001963557.1 | -
2-C-methyl-D-erythritol 4-phosphate cytidylyltransferase | 2-C-methyl-D-erythritol 4-phosphate + CTP + H+ -> 4-(cytidine 5-diphospho)-2-C-methyl-D-erythritol + Diphosphate | cytoplasm | 2.7.7.60 | HMPREF1426_RS06580 | -
4-(cytidine 5-diphospho)-2-C-methyl-D-erythritol kinase | 4-(cytidine 5-diphospho)-2-C-methyl-D-erythritol + ATP -> 2-phospho-4-(cytidine 5-diphospho)-2-C-methyl-D-erythritol + ADP + H+ | cytoplasm | 2.7.1.148 | HMPREF1426_RS07790 | -
2-C-methyl-D-erythritol 2,4-cyclodiphosphate synthase | 2-phospho-4-(cytidine 5-diphospho)-2-C-methyl-D-erythritol -> 2-C-methyl-D-erythritol 2,4-cyclodiphosphate + CMP | cytoplasm | 4.6.1.12 | HMPREF1426_RS06580 | -
2C-methyl-D-erythritol 2,4 cyclodiphosphate dehydratase | 2-C-methyl-D-erythritol 2,4-cyclodiphosphate + NADH -> 1-hydroxy-2-methyl-2-(E)-butenyl 4-diphosphate + H2O + NAD+ | cytoplasm | 1.17.7.1 | HMPREF1426_RS09090 | -
1-hydroxy-2-methyl-2-(E)-butenyl 4-diphosphate reductase (dmpp) | 1-hydroxy-2-methyl-2-(E)-butenyl 4-diphosphate + H+ + NADH -> Dimethylallyl diphosphate + H2O + NAD+ | cytoplasm | 1.17.1.2 | WP_000403563.1 or HMPREF1426_RS03100 | -
4-hydroxy-3-methylbut-2-enyl diphosphate reductase (NADP), reversible | 1-hydroxy-2-methyl-2-(E)-butenyl 4-diphosphate + H+ + NADPH <-> Dimethylallyl diphosphate + H2O + NADP+ | cytoplasm | 1.17.1.2 | WP_000403563.1 or HMPREF1426_RS03100 | -
dimethylallyl-diphosphate:leachianone-G 2-dimethylallyltransferase | Dimethylallyl diphosphate + Leachianone G <-> Diphosphate + Sophoraflavanone G | cytoplasm | - | HMPREF1426_RS04095 | -
1-hydroxy-2-methyl-2-(E)-butenyl 4-diphosphate reductase (ipdp) | 1-hydroxy-2-methyl-2-(E)-butenyl 4-diphosphate + H+ + NADH -> H2O + Isopentenyl diphosphate + NAD+ | cytoplasm | 1.17.1.2 | HMPREF1426_RS03100 or WP_000403563.1 | -
all-trans-Heptaprenyltransferase | all-trans-Heptaprenyl diphosphate + Isopentenyl diphosphate -> all-trans-Octaprenyl diphosphate + Diphosphate | cytoplasm | 2.5.1.90 | - | -
trans-hexaprenyltranstransferase | all-trans-Hexaprenyl diphosphate + Isopentenyl diphosphate -> all-trans-Heptaprenyl diphosphate + Diphosphate | cytoplasm | 2.5.1.30 | - | -
Hexaprenyl-pyrophosphate-synthase | Farnesyl diphosphate + 3 Isopentenyl diphosphate -> all-trans-Hexaprenyl diphosphate + 3 Diphosphate | cytoplasm | 2.5.1.83 | - | -
isopentenyl-diphosphateNAD(P)+ oxidoreductase | 1-hydroxy-2-methyl-2-(E)-butenyl 4-diphosphate + H+ + NADPH -> H2O + Isopentenyl diphosphate + NADP+ | cytoplasm | 1.17.1.2 | HMPREF1426_RS03100 or WP_000403563.1 | -

Genes: HMPREF1426_RS07790, WP_000403563.1, HMPREF1426_RS03100, HMPREF1426_RS05545, WP_001963557.1, 1159054.3.1508.peg, HMPREF1426_RS04095, HMPREF1426_RS09090, HMPREF1426_RS06580